KBase model GCF_000185965.1: Lipopolysaccharide Biosynthesis / Recycling
Organism: Pseudoxanthomonas suwonensis 11-1
10 reactions.
The model file names no subsystems; reactions are grouped by the subsystem or pathway that their identifiers have in BiGG, VMH, KEGG or MetaCyc, so a group may be only a fragment of its pathway.

1. LPS heptose kinase I (LPS core synthesis) (rxn08708_c0)
   ATP + heptosyl-heptosyl-kdo2-lipidA → ADP + 4 H+ + phospho-heptosyl-heptosyl-kdo2-lipidA  (cytosol)

2. heptosyltransferase III (LPS core synthesis) (rxn08712_c0)
   ADP-L-glycero-D-manno-heptose + phospho-heptosyl-heptosyl-kdo2-lipidA → ADP + heptosyl-phospho-heptosyl-heptosyl-kdo2-lipidA  (cytosol)

3. LPS heptose kinase II (LPS core synthesis) (rxn08709_c0)
   ATP + heptosyl-phospho-heptosyl-heptosyl-kdo2-lipidA → ADP + H+ + phospho-heptosyl-phospho-heptosyl-heptosyl-kdo2-lipidA  (cytosol)

4. 3-deoxy-D-manno-octulosonic acid transferase III (LPS core biosynthesis) (rxn08954_c0)
   CMP-KDO + phospho-heptosyl-phospho-heptosyl-heptosyl-kdo2-lipidA → CMP + H+ + kdo-phospho-heptosyl-phospho-heptosyl-heptosyl-kdo2-lipidA  (cytosol)

5. rhamnosyltransferase I (LPS core biosynthesis) (rxn09225_c0)
   4 H+ + dTDP-rhamnose + kdo-phospho-heptosyl-phospho-heptosyl-heptosyl-kdo2-lipidA → dTDP + inner core oligosaccharide lipid A  (cytosol)

6. glucosyltransferase I (LPS core synthesis) (rxn08618_c0)
   UDP-glucose + inner core oligosaccharide lipid A → UDP + 4 H+ + glucosyl-inner core oligosaccharide lipid A  (cytosol)

7. galactosyltransferase I (LPS core synthesis) (rxn08583_c0)
   UDP-glucose + glucosyl-inner core oligosaccharide lipid A → UDP + galactosyl-glucosyl-inner core oligosaccharide lipid A  (cytosol)

8. glucosyltransferase II (LPS core synthesis) (rxn08619_c0)
   UDP-glucose + galactosyl-glucosyl-inner core oligosaccharide lipid A → UDP + glucosyl-galactosyl-glucosyl-inner core oligosaccharide lipid A  (cytosol)

9. glucosyltransferase III (LPS core synthesis) (rxn08620_c0)
   UDP-glucose + glucosyl-galactosyl-glucosyl-inner core oligosaccharide lipid A → UDP + glucosyl-glucosyl-galactosyl-glucosyl-inner core oligosaccharide lipid A  (cytosol)

10. heptosyltransferase IV (LPS core synthesis) (rxn08713_c0)
   ADP-L-glycero-D-manno-heptose + glucosyl-glucosyl-galactosyl-glucosyl-inner core oligosaccharide lipid A → ADP + core oligosaccharide lipid A  (cytosol)